Nucleotide salvage pathway in Lactobacillus ruminis ATCC 25644
Subsystem of AGORA2 Lactobacillus ruminis ATCC 25644, a genome-scale metabolic model of Lactobacillus ruminis ATCC 25644, version 2.01. It holds 4 reactions and 4 genes.
Reactions are grouped by the subsystem they have in other AGORA2 strains.

reaction | equation | compartment | EC | gene rule | PMID
ADPT: Adenine Phosphoribosyltransferase | Adenine + 5-Phospho-alpha-D-ribose 1-diphosphate → AMP + Diphosphate | cytoplasm | 2.4.2.7, 2.4.2.8 | 525362.3.peg.1130 | -
GUAPRT: Guanine Phosphoribosyltransferase | Guanine + 5-Phospho-alpha-D-ribose 1-diphosphate → GMP + Diphosphate | cytoplasm | 2.4.2.22, 2.4.2.7, 2.4.2.8 | 525362.3.peg.2011 | -
HXPRT: Hypoxanthine Phosphoribosyltransferase (Hypoxanthine) | Hypoxanthine + 5-Phospho-alpha-D-ribose 1-diphosphate → IMP + Diphosphate | cytoplasm | 2.4.2.8 | 525362.3.peg.2011 | -
UPPRT: uracil phosphoribosyltransferase | 5-Phospho-alpha-D-ribose 1-diphosphate + uracil → Diphosphate + UMP | cytoplasm | 2.4.2.9 | (525362.3.peg.1359 and 525362.3.peg.942) or 525362.3.peg.942 | -

Genes: 525362.3.peg.1130, 525362.3.peg.2011, 525362.3.peg.1359, 525362.3.peg.942